One subsystem of SRR9274774.asm1 (Gibbons-Lab/2021_microbiome_course_data), a genome-scale metabolic model of an organism or community that the file does not name: 45 reactions and 28 genes.
The model file names no subsystems; reactions are grouped by the subsystem or pathway that their identifiers have in BiGG, VMH, KEGG or MetaCyc, so a group may be only a fragment of its pathway.

1. L arabinitol transport via passive diffusion
   L Arabinitol [extracellular space] <=> L Arabinitol [cytosol]

2. 4 aminobutyrate reversible transport in via proton symport
   4-Aminobutanoate [extracellular space] + H+ [extracellular space] => 4-Aminobutanoate [cytosol] + H+ [cytosol]
   Genes: k141_39_26

3. Acetaldehyde reversible transport
   Acetaldehyde [extracellular space] <=> Acetaldehyde [cytosol]
   Genes: none (spontaneous)

4. N-acetyl-D-mannosamine transport via PTS
   N-Acetyl-D-mannosamine [extracellular space] + Phosphoenolpyruvate [cytosol] => N-Acetyl-D-mannosamine 6-phosphate [cytosol] + Pyruvate [cytosol]
   Genes: k141_11_58

5. N-acetylneuraminate proton symport
   N-Acetylneuraminate [extracellular space] + H+ [extracellular space] => N-Acetylneuraminate [cytosol] + H+ [cytosol]
   Genes: k141_49_3

6. 2 oxoglutarate reversible transport via symport
   2-Oxoglutarate [extracellular space] + H+ [extracellular space] => 2-Oxoglutarate [cytosol] + H+ [cytosol]
   Genes: k141_35_64 or k141_45_39

7. L alanine reversible transport via proton symport
   L-Alanine [extracellular space] + H+ [extracellular space] => L-Alanine [cytosol] + H+ [cytosol]
   Genes: k141_45_28

8. Alanine-Sodium symporter
   L-Alanine [extracellular space] + Sodium [extracellular space] => L-Alanine [cytosol] + Sodium [cytosol]
   Genes: k141_35_236 or k141_35_45 or k141_45_28

9. L arganine reversible transport via proton symport
   L-Arginine [extracellular space] + H+ [extracellular space] => L-Arginine [cytosol] + H+ [cytosol]
   Genes: k141_35_236 or k141_39_26

10. ARGtiDF
   L-Arginine [extracellular space] <=> L-Arginine [cytosol]
   Genes: k141_35_236 or k141_35_45

11. D-aspartate transport, extracellular
   D-Aspartate [cytosol] <=> D-Aspartate [extracellular space]

12. Benzoate transport (diffusion)
   Benzoate [extracellular space] <=> Benzoate [cytosol]
   Genes: none (spontaneous)

13. CO2 transporter via diffusion
   CO2 [extracellular space] <=> CO2 [cytosol]
   Genes: none (spontaneous)

14. Deoxyribose transport via ABC system
   ATP [cytosol] + Deoxyribose [extracellular space] + H2O [cytosol] => ADP [cytosol] + Deoxyribose [cytosol] + H+ [cytosol] + Phosphate [cytosol]
   Genes: k141_35_334 and k141_35_335 and k141_35_337

15. Ethanolamine transport via diffusion  extracellular
   Ethanolamine [extracellular space] <=> Ethanolamine [cytosol]

16. Iron  II  transport
   Fe2+ [extracellular space] => Fe2+ [cytosol]
   Genes: k141_35_383 or k141_48_19

17. Glycoaldehydye reversible transport
   Glycolaldehyde [extracellular space] <=> Glycolaldehyde [cytosol]

18. Glyceraldehyde facilitated diffusion
   D-Glyceraldehyde [extracellular space] <=> D-Glyceraldehyde [cytosol]
   Genes: k141_39_131

19. Glycerol transport via channel
   Glycerol [cytosol] <=> Glycerol [extracellular space]
   Genes: k141_39_131

20. Glycine reversible transport via proton symport
   Glycine [extracellular space] + H+ [extracellular space] => Glycine [cytosol] + H+ [cytosol]
   Genes: k141_45_28 or k141_45_35

21. Guanine reversible transport via proton symport
   Guanine [extracellular space] + H+ [extracellular space] => Guanine [cytosol] + H+ [cytosol]
   Genes: k141_35_31

22. H2O transport via diffusion
   H2O [extracellular space] <=> H2O [cytosol]
   Genes: k141_39_131 (can also be spontaneous)

23. Hypoxanthine reversible transport via proton symport
   H+ [extracellular space] + Hypoxanthine [extracellular space] => H+ [cytosol] + Hypoxanthine [cytosol]
   Genes: k141_35_31

24. Potassium reversible transport  via proton symport
   H+ [extracellular space] + Potassium [extracellular space] => H+ [cytosol] + Potassium [cytosol]
   Genes: k141_57_72 or k141_57_73

25. L lysine reversible transport via proton symport
   H+ [extracellular space] + L-Lysine [extracellular space] => H+ [cytosol] + L-Lysine [cytosol]
   Genes: k141_39_26

26. LYStiDF
   L-Lysine [extracellular space] <=> L-Lysine [cytosol]
   Genes: k141_35_236 or k141_35_45 or k141_39_26

27. Maltotetraose transport via ABC system, EC 3.6.3
   ATP [cytosol] + H2O [cytosol] + Maltotetraose [extracellular space] => ADP [cytosol] + H+ [cytosol] + Maltotetraose [cytosol] + Phosphate [cytosol]
   Genes: k141_16_10 and k141_16_9

28. Maltose transport in via proton symport
   H+ [extracellular space] + Maltose [extracellular space] => H+ [cytosol] + Maltose [cytosol]
   Genes: k141_49_3

29. D mannose transport in via proton symport
   H+ [extracellular space] + D-Mannose [extracellular space] => H+ [cytosol] + D-Mannose [cytosol]
   Genes: k141_24_8 or k141_49_3 or k141_50_16

30. Nicotinic acid transport
   Nicotinate [extracellular space] <=> Nicotinate [cytosol]

31. Sodium proton antiporter  HNA is 11
   H+ [extracellular space] + Sodium [cytosol] => H+ [cytosol] + Sodium [extracellular space]
   Genes: k141_35_342 or k141_45_33 or k141_49_39

32. Ammonia reversible transport
   Ammonium [extracellular space] <=> Ammonium [cytosol]
   Genes: k141_11_3

33. Octadecenoate  n C181  transport in via uniport
   Octadecenoate (n-C18:1) [extracellular space] <=> Octadecenoate (n-C18:1) [cytosol]

34. Phenylacetaldehyde transport  extracellular
   Phenylacetaldehyde [cytosol] <=> Phenylacetaldehyde [extracellular space]

35. L proline reversible transport via proton symport
   H+ [extracellular space] + L-Proline [extracellular space] => H+ [cytosol] + L-Proline [cytosol]
   Genes: k141_45_35 or k141_45_92

36. Na+/Proline-L symporter
   Sodium [extracellular space] + L-Proline [extracellular space] => Sodium [cytosol] + L-Proline [cytosol]
   Genes: k141_45_92

37. Spermidine transport in via proton antiport
   H+ [extracellular space] + Spermidine [cytosol] => H+ [cytosol] + Spermidine [extracellular space]

38. Sucrose transport in via proton symport
   H+ [extracellular space] + Sucrose [extracellular space] => H+ [cytosol] + Sucrose [cytosol]
   Genes: k141_49_3

39. Uracil transport via facilated diffusion
   Uracil [extracellular space] <=> Uracil [cytosol]
   Genes: k141_9_29

40. Urea transport via facilitate diffusion
   Urea [extracellular space] <=> Urea [cytosol]
   Genes: k141_39_131

41. Xanthosine transport in via proton symport
   H+ [extracellular space] + Xanthosine [extracellular space] => H+ [cytosol] + Xanthosine [cytosol]

42. D xylose reversible transport
   D-Xylose [extracellular space] <=> D-Xylose [cytosol]
   Genes: k141_24_8

43. Ornithine transport via diffusion
   Ornithine [extracellular space] <=> Ornithine [cytosol]
   Genes: k141_35_236 or k141_35_45

44. Putrescine/ornithine antiporter
   Ornithine [cytosol] + Putrescine [extracellular space] <=> Ornithine [extracellular space] + Putrescine [cytosol]
   Genes: k141_35_45

45. Orntithine reversible transport in via proton symport
   H+ [extracellular space] + Ornithine [extracellular space] => H+ [cytosol] + Ornithine [cytosol]
   Genes: k141_39_26

Subsystem: Transport, extracellular